Ubiquinone Biosynthesis in Homo sapiens
Subsystem of Shen2019 (dwgoblue/SCOOTI), a genome-scale metabolic model of Homo sapiens. It holds 14 reactions and 4 genes.

reaction | equation | compartment | EC | gene rule | PMID
3-(4-hydroxyphenyl-)lactate formation | 3-(4-Hydroxyphenyl)pyruvate + H+ + Nicotinamide adenine dinucleotide - reduced → 3-(4-Hydroxyphenyl)lactate + Nicotinamide adenine dinucleotide | mitochondrion | 1.1.1.222, 1.1.1.237 | - | -
4-hydroxycinnamate formation | 3-(4-Hydroxyphenyl)lactate → trans-4-Hydroxycinnamate + H2O | mitochondrion | 4.2.1.- | - | -
p-coumaroyl-CoA formation | trans-4-Hydroxycinnamate + ATP + Coenzyme A → AMP + p-coumaroyl-CoA + Diphosphate | mitochondrion | 6.2.1.12 | - | -
4-hydroxybenzoyl-CoA formation | Coenzyme A + p-coumaroyl-CoA + H2O + Nicotinamide adenine dinucleotide → 4-hydroxybenoyl-CoA + Acetyl-CoA + H+ + Nicotinamide adenine dinucleotide - reduced | mitochondrion | - | - | -
4-hydroxybenzoate formation | 4-hydroxybenoyl-CoA + H2O → 4-Hydroxybenzoate + Coenzyme A + H+ | mitochondrion | 3.1.2.23 | - | -
Hydroxybenzoate Decaprenyltransferase | 4-Hydroxybenzoate + all trans Decaprenyl diphosphate → 3-Decaprenyl-4-hydroxybenzoate + Diphosphate | mitochondrion | 2.5.1.39 | COQ2 | -
Hydroxylation of 3-Decaprenyl-4-hydroxybenzoate (NADH) | 3-Decaprenyl-4-hydroxybenzoate + H+ + Nicotinamide adenine dinucleotide - reduced + O2 → 3-Decaprenyl-4,5-dihdydroxybenzoate + H2O + Nicotinamide adenine dinucleotide | mitochondrion | - | - | -
dihydroxydecaprenylbenzoate methyltransferase | 3-Decaprenyl-4,5-dihdydroxybenzoate + S-Adenosyl-L-methionine → 3-Decaprenyl-4-hydroxy-5-methoxybenzoate + S-Adenosyl-L-homocysteine + H+ | mitochondrion | - | COQ3 | -
3-Decaprenyl-4-hydroxy-5-methoxybenzoate  decarboxylation | 3-Decaprenyl-4-hydroxy-5-methoxybenzoate + H+ → 2-Decaprenyl-6-methoxyphenol + CO2 | mitochondrion | 4.1.1 | - | -
Ubiquinone biosynthesis monooxgenase COQ6 | 2-Decaprenyl-6-methoxyphenol + O2 → 2-Decaprenyl-6-methoxy-1,4-benzoquinone + H2O | mitochondrion | - | COQ6 or COQ6 | -
Ubiquinone biosynthesis methyltransferase COQ5 | 2-Decaprenyl-6-methoxy-1,4-benzoquinone + S-Adenosyl-L-methionine → 2-Decaprenyl-3-methyl-6-methoxy-1,4-benzoquinone + S-Adenosyl-L-homocysteine + H+ | mitochondrion | - | - | -
Ubiquinone biosynthesis COQ7 | 2-Decaprenyl-3-methyl-6-methoxy-1,4-benzoquinone + H+ + Nicotinamide adenine dinucleotide phosphate - reduced + O2 → 2-Decaprenyl-3-methyl-5-hydroxy-6-methoxy-1,4-benzoquinone + H2O + Nicotinamide adenine dinucleotide phosphate | mitochondrion | - | COQ7 | -
methyltransferase COQ3 | 2-Decaprenyl-3-methyl-5-hydroxy-6-methoxy-1,4-benzoquinone + S-Adenosyl-L-methionine → S-Adenosyl-L-homocysteine + H+ + Ubiquinone-10 | mitochondrion | - | COQ3 | -
Hydroxylation of 3-Decaprenyl-4-hydroxybenzoate (NADPH) | 3-Decaprenyl-4-hydroxybenzoate + H+ + Nicotinamide adenine dinucleotide phosphate - reduced + O2 → 3-Decaprenyl-4,5-dihdydroxybenzoate + H2O + Nicotinamide adenine dinucleotide phosphate | mitochondrion | - | - | -

Genes: COQ3, COQ6, COQ7, COQ2